Cardiolipin Biosynthesis CL(i-12:0/i-13:0/i-19:0/a-25:0)[rac] (SMP0495908)

Organism: Mus musculus
Category: Metabolite Pathway / Metabolic

Description:
Cardiolipin (CL) is an important component of the inner mitochondrial membrane where it constitutes about 20% of the total lipid composition. It is essential for the optimal function of numerous enzymes that are involved in mitochondrial energy metabolism (Wikipedia). Cardiolipin biosynthesis occurs mainly in the mitochondria, but there also exists an alternative synthesis route for CDP-diacylglycerol that takes place in the endoplasmic reticulum. This second route may supplement this pathway. All membrane-localized enzymes are coloured dark green in the image. First, dihydroxyacetone phosphate (or glycerone phosphate) from glycolysis is used by the cytosolic enzyme glycerol-3-phosphate dehydrogenase [NAD(+)] to synthesize sn-glycerol 3-phosphate. Second, the mitochondrial outer membrane enzyme glycerol-3-phosphate acyltransferase esterifies an acyl-group to the sn-1 position of sn-glycerol 3-phosphate to form 1-acyl-sn-glycerol 3-phosphate (lysophosphatidic acid or LPA). Third, the enzyme 1-acyl-sn-glycerol-3-phosphate acyltransferase converts LPA into phosphatidic acid (PA or 1,2-diacyl-sn-glycerol 3-phosphate) by esterifying an acyl-group to the sn-2 position of the glycerol backbone. PA is then transferred to the inner mitochondrial membrane to continue cardiolipin synthesis. Fourth, magnesium-dependent phosphatidate cytidylyltransferase catalyzes the conversion of PA into CDP-diacylglycerol. Fifth, CDP-diacylglycerol--glycerol-3-phosphate 3-phosphatidyltransferase synthesizes phosphatidylglycerophosphate (PGP). Sixth, phosphatidylglycerophosphatase and protein-tyrosine phosphatase dephosphorylates PGP to form phosphatidylglycerol (PG). Last, cardiolipin synthase catalyzes the synthesis of cardiolipin by transferring a phosphatidyl group from a second CDP-diacylglycerol to PG. It requires a divalent metal cation cofactor.

Proteins:
Glycerol-3-phosphate dehydrogenase [NAD(+)], cytoplasmic (Gpd1, P13707); Glycerol-3-phosphate dehydrogenase [NAD(+)], cytoplasmic (Gpd1, Q5DTS5); 1-Acyl-sn-glycerol-3-phosphate acyltransferase epsilon (Agpat5, Q9D1E8); 1-acyl-sn-glycerol-3-phosphate acyltransferase epsilon (Agpat5, Q8CGN6); Phosphatidate cytidylyltransferase 2 (Cds2, Q99L43); Phosphatidate cytidylyltransferase 2 (Cds2, Q6NSU1); CDP-diacylglycerol--glycerol-3-phosphate 3-phosphatidyltransferase, mitochondrial (Pgs1, Q8BHF7); CDP-diacylglycerol--glycerol-3-phosphate 3-phosphatidyltransferase, mitochondrial (Pgs1, Q8R4R7); Phosphatidylglycerophosphatase and protein-tyrosine phosphatase 1 (Ptpmt1, Q66GT5); Phosphatidylglycerophosphatase and protein-tyrosine phosphatase 1 (Ptpmt1, Q9D622); Glycerol-3-phosphate acyltransferase; Cardiolipin synthase

Genes in the diagram:
Gpam, Crls1

Metabolites:
CDP-DG(i-12:0/i-13:0); CDP-DG(i-19:0/a-25:0); Coenzyme A; Cytidine monophosphate; Cytidine triphosphate; Dihydroxyacetone phosphate; Glycerol 3-phosphate; Hydrogen Ion; Isododecanoyl-CoA; Isotridecanoyl-CoA; LysoPA(i-12:0/0:0); NAD; NADH; PA(i-12:0/i-13:0); PG(16:0/16:0); PGP(i-12:0/i-13:0); Phosphate; Pyrophosphate; Water

Reactions among these elements:
1. Dihydroxyacetone phosphate + NADH => Glycerol 3-phosphate + NAD; catalysed by Glycerol-3-phosphate dehydrogenase [NAD(+)], cytoplasmic (Gpd1)
2. Isododecanoyl-CoA + Glycerol 3-phosphate => Coenzyme A + LysoPA(i-12:0/0:0); catalysed by Glycerol-3-phosphate acyltransferase
3. LysoPA(i-12:0/0:0) + Isotridecanoyl-CoA => PA(i-12:0/i-13:0) + Coenzyme A; catalysed by 1-Acyl-sn-glycerol-3-phosphate acyltransferase epsilon
4. Cytidine triphosphate + PA(i-12:0/i-13:0) => Pyrophosphate + CDP-DG(i-12:0/i-13:0); catalysed by Phosphatidate cytidylyltransferase 2
5. CDP-DG(i-12:0/i-13:0) + Glycerol 3-phosphate => PGP(i-12:0/i-13:0) + Cytidine monophosphate; catalysed by CDP-diacylglycerol--glycerol-3-phosphate 3-phosphatidyltransferase, mitochondrial

References:
PMID 3027100, PMID 3755721, PMID 3015943, PMID 1721057, PMID 16682971, PMID 16141072